De Novo Triacylglycerol Biosynthesis TG(22:1(13Z)/18:0/22:6(4Z,7Z,10Z,13Z,16Z,19Z)) (SMP0023454, PW024329)

Organism: Homo sapiens
Category: Metabolic

Description:
A triglyceride (TG, triacylglycerol, TAG, or triacylglyceride) is an ester derived from glycerol and three fatty acids. Triglycerides are the main constituents of body fat in humans and other animals, as well as vegetable fat. They are also present in the blood to enable the bidirectional transference of adipose fat and blood glucose from the liver, and are a major component of human skin oils. (Wikipedia) De novo biosynthesis of triglycerides is also known as the phosphatidic acid pathway, and it is mainly associated with the liver and adipose tissue. All membrane-localized enzymes are coloured dark green in the image. First, dihydroxyacetone phosphate (or glycerone phosphate) from glycolysis is used by the cytosolic enzyme glycerol-3-phosphate dehydrogenase [NAD(+)] to synthesize sn-glycerol 3-phosphate. Second, the mitochondrial outer membrane enzyme glycerol-3-phosphate acyltransferase esterifies an acyl-group to the sn-1 position of sn-glycerol 3-phosphate to form 1-acyl-sn-glycerol 3-phosphate (lysophosphatidic acid or LPA). The next three steps are localized to the endoplasmic reticulum membrane. The enzyme 1-acyl-sn-glycerol-3-phosphate acyltransferase converts LPA into phosphatidic acid (1,2-diacyl-sn-glycerol 3-phosphate) by esterifying an acyl-group to the sn-2 position of the glycerol backbone. Next, magnesium-dependent phosphatidate phosphatase catalyzes the conversion of phosphatidic acid into diacylglycerol. Last, the enzyme diacylglycerol O-acyltransferase synthesizes triacylglycerol from diacylglycerol and a fatty acyl-CoA.

Reactions:
1. NADH + Dihydroxyacetone phosphate + Hydrogen Ion => NAD + Glycerol 3-phosphate; catalysed by Glycerol-3-phosphate dehydrogenase [NAD(+)], cytoplasmic (GPD1)
2. Glycerol 3-phosphate + Erucoyl-CoA => Coenzyme A + LPA(22:1(13Z)/0:0); catalysed by Glycerol-3-phosphate acyltransferase 1, mitochondrial (GPAM)
3. LPA(22:1(13Z)/0:0) + Stearoyl-CoA => Coenzyme A + PA(22:1(13Z)/18:0); catalysed by 1-acyl-sn-glycerol-3-phosphate acyltransferase alpha (AGPAT1)
4. Water + PA(22:1(13Z)/18:0) => DG(22:1(13Z)/18:0/0:0) + Phosphate; catalysed by Phosphatidate phosphatase LPIN1 (LPIN1)
5. DG(22:1(13Z)/18:0/0:0) + Docosahexaenoyl-CoA => Coenzyme A + TG(22:1(13Z)/18:0/22:6(4Z,7Z,10Z,13Z,16Z,19Z)); catalysed by Diacylglycerol O-acyltransferase 1 (DGAT1)

Linked pathways:
Glycolysis via Dihydroxyacetone phosphate

Proteins:
Glycerol-3-phosphate acyltransferase 1, mitochondrial (GPAM, Q9HCL2); Glycerol-3-phosphate dehydrogenase [NAD(+)], cytoplasmic (GPD1, P21695); 1-acyl-sn-glycerol-3-phosphate acyltransferase alpha (AGPAT1, Q99943); Diacylglycerol O-acyltransferase 1 (DGAT1, O75907); Phosphatidate phosphatase LPIN1 (LPIN1, Q14693)

Metabolites:
Coenzyme A; DG(22:1(13Z)/18:0/0:0); Dihydroxyacetone phosphate; Docosahexaenoyl-CoA; Erucoyl-CoA; Glycerol 3-phosphate; Hydrogen Ion; LPA(22:1(13Z)/0:0); NAD; NADH; PA(22:1(13Z)/18:0); Phosphate; Stearoyl-CoA; TG(22:1(13Z)/18:0/22:6(4Z,7Z,10Z,13Z,16Z,19Z)); Water

References:
PMID 18238778, PMID 21873652, PMID 16214399, PMID 8944226, PMID 24549054, PMID 7772607, PMID 14702039, PMID 17974005